Valine, leucine and isoleucine degradation in Lachnospiraceae bacterium JC7
Subsystem of 1165092.0 (lanl/friendlyNets), a genome-scale metabolic model of Lachnospiraceae bacterium JC7. It holds 4 reactions and 2 genes.
The model file names no subsystems; reactions are grouped by the subsystem or pathway that their identifiers have in BiGG, VMH, KEGG or MetaCyc, so a group may be only a fragment of its pathway.

- Propionyl-CoA + ATP + H2CO3 → D-methylmalonyl-CoA + ADP + Phosphate + H+ in the cytosol. Propanoyl-CoA:carbon-dioxide ligase (ADP-forming) (EC 6.4.1.3), encoded by ETP73914.1.
- L-Isoleucine + 2-Oxoglutarate ⇌ 3MOP + L-Glutamate in the cytosol. L-Isoleucine:2-oxoglutarate aminotransferase (EC 2.6.1.42), encoded by ETP72632.1.
- L-Valine + 2-Oxoglutarate ⇌ L-Glutamate + 3-Methyl-2-oxobutanoate in the cytosol. L-Valine:2-oxoglutarate aminotransferase (EC 2.6.1.42, 2.6.1.6), encoded by ETP72632.1.
- 2-Oxoglutarate + L-Leucine ⇌ 4MOP + L-Glutamate in the cytosol. L-Leucine:2-oxoglutarate aminotransferase (EC 2.6.1.42, 2.6.1.6, 2.6.1.67), encoded by ETP72632.1.

Genes: ETP73914.1, ETP72632.1